Geraniol degradation in Pedobacter saltans (strain ATCC 51119 / DSM 12145 / JCM 21818 / LMG 10337 / NBRC 100064 / NCIMB 13643)
Subsystem of Path2Models BMID000000140509, a genome-scale metabolic model of Pedobacter saltans (strain ATCC 51119 / DSM 12145 / JCM 21818 / LMG 10337 / NBRC 100064 / NCIMB 13643). It holds 2 reactions and 1 gene.
The model assigns no subsystems; reactions are grouped by the KEGG pathway of their KEGG reaction, so a group may be only a fragment of its pathway. Arrows are two-way because the pipeline did not curate directions.

reaction | equation | compartment | EC | gene rule | PMID
3-methylcrotonyl-CoA:acetyl-CoA C-acyltransferase | CoA + 5-methyl-3-oxo-4-hexenoyl-CoA <-> acetyl-CoA(4-) + 3-methylbut-2-enoyl-CoA | intracellular | 2.3.1.16 | Pedsa_2596 | -
7-methyl-3-oxo-6-octenoyl-CoA:acetyl-CoA C-acyltransferase | CoA + 7-methyl-3-oxooct-6-enoyl-CoA OK <-> acetyl-CoA(4-) + 5-methylhex-4-enoyl-CoA | intracellular | 2.3.1.-, 2.3.1.16 | Pedsa_2596 | -